gapfilled_cpd00149_c0 (C-CoMP-STC/GEM-mit1002): biotin biosynthesis I
Organism: an organism or community that the file does not name
10 reactions and 7 genes.
The model file names no subsystems; reactions are grouped by the subsystem or pathway that their identifiers have in BiGG, VMH, KEGG or MetaCyc, so a group may be only a fragment of its pathway.

1. rxn41452_c0, EC 2.1.1.197
   S-Adenosyl-L-methionine + Malonyl-acyl-carrierprotein- <-> S-Adenosyl-homocysteine + Malonyl-acp-methyl-ester  (cytosol)
   Genes: 1337

2. 3-oxo-glutaryl-[acp] methyl ester synthase
   Malonyl-acyl-carrierprotein- + Malonyl-acp-methyl-ester <-> CO2 + ACP + 3-Ketoglutaryl-ACP-methyl-ester  (cytosol)
   Genes: 2453 or 1666

3. 3-oxo-glutaryl-[acp] methyl ester reductase, EC 1.1.1.100
   NADPH + H+ + 3-Ketoglutaryl-ACP-methyl-ester <-> NADP + 3-Hydroxyglutaryl-ACP-methyl-ester  (cytosol)
   Genes: 1664

4. RXN-11477, EC 4.2.1.59
   3-Hydroxyglutaryl-ACP-methyl-ester -> H2O + Enoylglutaryl-ACP-methyl-esters  (cytosol)
   Genes: 988

5. RXN-11478, EC 1.3.1.10
   NADPH + H+ + Enoylglutaryl-ACP-methyl-esters <-> NADP + Glutaryl-ACP-methyl-esters  (cytosol)
   Genes: 3377

6. RXN-11479, EC 2.3.1.41
   Malonyl-acyl-carrierprotein- + Glutaryl-ACP-methyl-esters -> CO2 + ACP + 3-Ketopimeloyl-ACP-methyl-esters  (cytosol)
   Genes: 2453

7. 3-oxo-pimeloyl-[acp] methyl ester reductase, EC 1.1.1.100
   NADPH + H+ + 3-Ketopimeloyl-ACP-methyl-esters <-> NADP + 3-hydroxypimeloyl-ACP-methyl-esters  (cytosol)
   Genes: 1664

8. RXN-11481, EC 4.2.1.59
   3-hydroxypimeloyl-ACP-methyl-esters -> H2O + Enoylpimeloyl-ACP-methyl-esters  (cytosol)
   Genes: 988

9. RXN-11482, EC 1.3.1.10
   NADPH + H+ + Enoylpimeloyl-ACP-methyl-esters <-> NADP + O-[S-(6-methoxycarbonylhexanoyl)pantetheine-4'-phosphoryl]-L-serine(1-) residue  (cytosol)
   Genes: 3377

10. biotin synthase, EC 2.8.1.6
   2 S-Adenosyl-L-methionine + L-Cysteine + Dethiobiotin -> L-Alanine + 2 L-Methionine + BIOT + 2 5'-Deoxyadenosine  (cytosol)
   Genes: 1335

Genes: 1664, 3377, 988, 2453, 1666, 1337, 1335